GCA_000018045.1 (dienerlab/2026_strain_course): peptidoglycan maturation (meso-diaminopimelate containing)
Organism: an organism or community that the file does not name
10 reactions and 16 genes.

reaction | equation | compartment | EC | gene rule | PMID
murein D,D-carboxypeptidase (murein5p5p) (periplasm) | H2O + two linked disacharide pentapeptide murein units (uncrosslinked, middle of chain) ⇌ D-Alanine + two linked disacharide pentapeptide and tetrapeptide murein units (uncrosslinked, middle of chain) | cytosol | 3.4.16.4 | CP000822_1_1877 or CP000822_1_2081 or CP000822_1_2084 or CP000822_1_2328 or CP000822_1_2676 or CP000822_1_2740 or CP000822_1_298 or CP000822_1_3807 or CP000822_1_4000 or CP000822_1_644 or CP000822_1_912 or CP000822_1_966 | -
murein D,D-carboxypeptidase (murein5px4p) (periplasm) | D-Alanine + two disacharide linked murein units, tetrapeptide corsslinked tetrapeptide (A2pm->D-ala) (middle of chain) → H2O + two disacharide linked murein units, pentapeptide crosslinked tetrapeptide (A2pm->D-ala) (middle of chain) | cytosol | 3.4.16.4 | CP000822_1_1877 or CP000822_1_2081 or CP000822_1_2084 or CP000822_1_2328 or CP000822_1_2676 or CP000822_1_2740 or CP000822_1_298 or CP000822_1_3807 or CP000822_1_4000 or CP000822_1_644 or CP000822_1_912 or CP000822_1_966 | -
murein L,D-carboxypeptidase (murein5px4p) (periplasm) | H2O + two disacharide linked murein units, pentapeptide crosslinked tetrapeptide (A2pm->D-ala) (middle of chain) ⇌ Ala-Ala + two disacharide linked murein units, tripeptide crosslinked tetrapeptide (A2pm->D-ala) (middle of chain) | cytosol | 3.4.17.13 | CP000822_1_1001 or CP000822_1_1388 or CP000822_1_1774 or CP000822_1_503 | -
murein L,D-carboxypeptidase (murein5p5p) (periplasm) | H2O + two linked disacharide pentapeptide murein units (uncrosslinked, middle of chain) ⇌ Ala-Ala + two linked disacharide pentapeptide and tripeptide murein units (uncrosslinked, middle of chain) | cytosol | 3.4.17.13 | CP000822_1_1001 or CP000822_1_1388 or CP000822_1_1774 or CP000822_1_503 | -
murein D,D-carboxypeptidase (murein5p3p) (periplasm) | H2O + two linked disacharide pentapeptide and tripeptide murein units (uncrosslinked, middle of chain) ⇌ D-Alanine + two linked disacharide tetrapeptide and tripeptide murein units (uncrosslinked, middle of chain) | cytosol | 3.4.16.4 | CP000822_1_1877 or CP000822_1_2081 or CP000822_1_2084 or CP000822_1_2328 or CP000822_1_2676 or CP000822_1_2740 or CP000822_1_298 or CP000822_1_3807 or CP000822_1_4000 or CP000822_1_644 or CP000822_1_912 or CP000822_1_966 | -
murein D,D-carboxypeptidase (murein5px4px4p) (periplasm) | D-Alanine + three disacharide linked murein units (tetrapeptide crosslinked tetrapeptide (A2pm->D-ala) & tetrapeptide corsslinked tetrapeptide (A2pm->D-ala)) (middle of chain) → H2O + three disacharide linked murein units (pentapeptide crosslinked tetrapeptide (A2pm->D-ala) tetrapeptide corsslinked tetrapeptide (A2pm->D-ala)) (middle of chain) | cytosol | 3.4.16.4 | CP000822_1_1877 or CP000822_1_2081 or CP000822_1_2084 or CP000822_1_2328 or CP000822_1_2676 or CP000822_1_2740 or CP000822_1_298 or CP000822_1_3807 or CP000822_1_4000 or CP000822_1_644 or CP000822_1_912 or CP000822_1_966 | -
murein D,D-carboxypeptidase (murein5p4p) (periplasm) | H2O + two linked disacharide pentapeptide and tetrapeptide murein units (uncrosslinked, middle of chain) ⇌ D-Alanine + two linked disacharide tetrapeptide murein units (uncrosslinked, middle of chain) | cytosol | 3.4.16.4 | CP000822_1_1877 or CP000822_1_2081 or CP000822_1_2084 or CP000822_1_2328 or CP000822_1_2676 or CP000822_1_2740 or CP000822_1_298 or CP000822_1_3807 or CP000822_1_4000 or CP000822_1_644 or CP000822_1_912 or CP000822_1_966 | -
murein L,D-carboxypeptidase (murein4p4p) (periplasm) | H2O + two linked disacharide tetrapeptide murein units (uncrosslinked, middle of chain) ⇌ D-Alanine + two linked disacharide tetrapeptide and tripeptide murein units (uncrosslinked, middle of chain) | cytosol | 3.4.17.13 | CP000822_1_1001 or CP000822_1_1388 or CP000822_1_1774 or CP000822_1_503 | -
murein L,D-carboxypeptidase (murein4p3p) (periplasm) | H2O + two linked disacharide tetrapeptide and tripeptide murein units (uncrosslinked, middle of chain) ⇌ D-Alanine + two linked disacharide tripeptide murein units (uncrosslinked, middle of chain) | cytosol | 3.4.17.13 | CP000822_1_1001 or CP000822_1_1388 or CP000822_1_1774 or CP000822_1_503 | -
murein L,D-carboxypeptidase (murein5px3p) (periplasm) | H2O + two disacharide linked murein units, pentapeptide corsslinked tripeptide (A2pm->A2pm) (middle of chain) → Ala-Ala + two disacharide linked murein units, tripeptide crosslinked tripeptide (A2pm->A2pm) (middle of chain) | cytosol | 3.4.17.13 | CP000822_1_1001 or CP000822_1_1388 or CP000822_1_1774 or CP000822_1_503 | -

Genes: CP000822_1_1877, CP000822_1_2081, CP000822_1_2084, CP000822_1_2328, CP000822_1_2676, CP000822_1_2740, CP000822_1_298, CP000822_1_3807, CP000822_1_4000, CP000822_1_644, CP000822_1_912, CP000822_1_966, CP000822_1_1001, CP000822_1_1388, CP000822_1_1774, CP000822_1_503